universe_draft (cdanielmachado/carveme): Pantothenate and CoA biosynthesis
Organism: an organism or community that the file does not name
20 reactions.
The model file names no subsystems; reactions are grouped by the subsystem or pathway that their identifiers have in BiGG, VMH, KEGG or MetaCyc, so a group may be only a fragment of its pathway.

reaction | equation | compartment | EC | gene rule | PMID
2DHPFALDL: 2-dehydropantoate formaldehyde-lyase (3-methyl-2-oxobutanoate-forming) | 2-Dehydropantoate ⇌ 3-Methyl-2-oxobutanoate + Formaldehyde | cytosol | 4.1.2.12 | - | -
ACPS1h: CoA:apo-[acyl-carrier-protein] pantetheinephosphotransferase, chloroplast | Apoprotein + CoA ⇌ Acyl carrier protein + Adenosine 3',5'-bisphosphate | chloroplast | 2.7.8.7 | - | -
ACPSm: Acyl carrier protein synthase  mitochondrial | CoA + H2O ⇌ 2 H+ + Pantetheine 4'-phosphate + Adenosine 3',5'-bisphosphate | mitochondria | 3.6.1.- | - | -
PTPATim: Panthetheine phosphate adenylyltransferase | ATP + H+ + Pantetheine 4'-phosphate ⇌ Dephospho-CoA + Diphosphate | mitochondria | 2.7.7.3 | - | -
DPCOAKm: Dephospho CoA kinase  mitochondrial | ATP + Dephospho-CoA ⇌ ADP + CoA + H+ | mitochondria | 2.7.1.24 | - | -
APCPT: ATP:pantothenoyl-L-cysteine 4'-phosphotransferase | ATP + N-Pantothenoylcysteine ⇌ N-((R)-4-Phosphopantothenoyl)-L-cysteine + ADP + H+ | cytosol | 2.7.1.33 | - | -
APNPT: ATP:pantetheine 4'-phosphotransferase | ATP + Pantetheine ⇌ ADP + H+ + Pantetheine 4'-phosphate | cytosol | 2.7.1.34 | - | -
BTSr: Biotin synthase | Dethiobiotin + Sulfur ⇌ Biotin + 2 H+ | cytosol | 2.8.1.6 | - | -
COAHLp: CoA hydrolase  peroxisomal | CoA + H2O ⇌ 2 H+ + Pantetheine 4'-phosphate + Adenosine 3',5'-bisphosphate | peroxisome/glyoxysome | 3.6.1.- | - | -
MTMOHT: 5,10-Methylenetetrahydrofolate:3-methyl-2-oxobutanoate hydroxymethyltransferase | 3-Methyl-2-oxobutanoate + H2O + 5,10-Methylenetetrahydrofolate ⇌ 2-Dehydropantoate + 5,6,7,8-Tetrahydrofolate | mitochondria | 2.1.2.11 | - | -
DPRm: 2 dehydropantoate 2 reductase  mitochondrial | 2-Dehydropantoate + H+ + NADPH ⇌ NADP+ + (R)-Pantoate | mitochondria | 1.1.1.169 | - | -
PBALm: Pantoate:beta-alanine ligase (AMP-forming) | ATP + (R)-Pantoate + Beta-Alanine ⇌ AMP + 3 H+ + Diphosphate + (R)-Pantothenate | mitochondria | 6.3.2.1 | - | -
PNORn: Pantoate:NADP+ 2-oxidoreductase, nucleus | NADP+ + (R)-Pantoate ⇌ H+ + NADPH + 2-Dehydropantoate | nucleus | 1.1.1.169 | - | -
POLYAO2: Poylamine oxidase | H2O + O2 + N1 Acetylspermine ⇌ N1-Acetylspermidine + Hydrogen peroxide + 3 Aminopropanal | cytosol | 1.5.3.16 | - | -
POLYAO: Polyamine oxidase | N1-Acetylspermidine + H2O + O2 ⇌ Hydrogen peroxide + 3 Aminopropanal + N Acetylputrescine | cytosol | - | - | -
ALDD22x: Aldehyde dehydrogenase  3 aminopropanal  NAD | H2O + NAD+ + 3 Aminopropanal ⇌ Beta-Alanine + 2 H+ + NADH | cytosol | 1.2.1.5 | - | -
PBAL: Pantoate---beta-alanine ligase | Beta-Alanine + ATP + (R)-Pantoate ⇌ AMP + 2 H+ + (R)-Pantothenate + Diphosphate | cytosol | 6.3.2.1 | - | -
POLYAO3: Poylamine oxidase | H2O + O2 + Spermine ⇌ Hydrogen peroxide + Spermidine + 3 Aminopropanal | cytosol | 1.5.3.17 | - | -
PPATDh: Pyruvate:pyruvate acetaldehydetransferase (decarboxylating), chloroplast | H+ + 2 Pyruvate ⇌ (S)-2-Acetolactate + CO2 | chloroplast | 2.2.1.6 | - | -
DMORh: 2,3-Dihydroxy-3-methylbutanoate:NADP+ oxidoreductase (isomerizing), chloroplast | (S)-2-Acetolactate + H+ + NADPH ⇌ (R)-2,3-Dihydroxy-3-methylbutanoate + NADP+ | chloroplast | 1.1.1.86 | - | -